AGORA2 Escherichia coli DEC15C: Thiamine metabolism
Organism: Escherichia coli DEC15C
15 reactions and 22 genes.

reaction | equation | compartment | EC | gene rule | PMID
4-amino-5-hydroxymethyl-2-methylpyrimidine synthetase | 5-amino-1-(5-phospho-D-ribosyl)imidazole + H2O → 4-Amino-5-hydroxymethyl-2-methylpyrimidine + glycolaldehyde + 0.5 O2 + phosphate | cytosol | - | BE64_RS02810 | -
hydroxymethylpyrimidine kinase (ATP) | 4-Amino-5-hydroxymethyl-2-methylpyrimidine + ATP → 4-Amino-2-methyl-5-phosphomethylpyrimidine + ADP + H+ | cytosol | 2.7.1.49 | BE64_RS12585 | -
phosphomethylpyrimidine kinase | 4-Amino-2-methyl-5-phosphomethylpyrimidine + ATP → 2-Methyl-4-amino-5-hydroxymethylpyrimidine diphosphate + ADP | cytosol | 2.7.4.7 | 868208.3.2445_18.peg | -
thiamine-phosphate diphosphorylase | 2-Methyl-4-amino-5-hydroxymethylpyrimidine diphosphate + 4-Methyl-5-(2-phosphoethyl)-thiazole + H+ → Diphosphate + Thiamin monophosphate | cytosol | 2.5.1.3 | BE64_RS02815 | -
Thiamin Phosphatase | H2O + Thiamin monophosphate → phosphate + Thiamin | cytosol | 3.1.3.1, 3.1.3.100, 3.1.3.2 | - | -
thiamine kinase | ATP + Thiamin → ADP + H+ + Thiamin monophosphate | cytosol | 2.7.1.89 | WP_001116551.1 or BE64_RS0124255 | -
thiamine-phosphate kinase | ATP + Thiamin monophosphate → ADP + Thiamine diphosphate | cytosol | 2.7.4.16 | BE64_RS22430 or WP_000742089.1 | -
Thiamine-phosphate diphosphorylase | 2-Methyl-4-amino-5-hydroxymethylpyrimidine diphosphate + 4-Methyl-5-[2-(phosphonooxy)ethyl]-1,3-thiazole-2-carboxylate + 2 H+ ⇌ CO2 + Diphosphate + Thiamin monophosphate | cytosol | - | 868208.3.4540_5.peg | -
thiaminase | H2O + Thiamin → 4-Amino-5-hydroxymethyl-2-methylpyrimidine + 4-Methyl-5-(2-hydroxyethyl)-thiazole + H+ | cytosol | 3.5.99.2 | WP_001237072.1 or WP_000766900.1 or BE64_RS21265 | -
hydroxyethylthiazole kinase | 4-Methyl-5-(2-hydroxyethyl)-thiazole + ATP → 4-Methyl-5-(2-phosphoethyl)-thiazole + ADP + H+ | cytosol | 2.7.1.50 | BE64_RS12580 or WP_001195588.1 | -
4-amino-2-methyl-5-phosphomethylpyrimidine synthetase | 5-amino-1-(5-phospho-D-ribosyl)imidazole + H2O + NAD+ → 4-Amino-2-methyl-5-phosphomethylpyrimidine + 2 Formate + 3 H+ + NADH | cytosol | - | - | -
4-amino-2-methyl-5-phosphomethylpyrimidine synthetase | 5-amino-1-(5-phospho-D-ribosyl)imidazole + S-Adenosyl-L-methionine → 4-Amino-2-methyl-5-phosphomethylpyrimidine + carbon monoxide + 5-Deoxyadenosine + Formate + 2 H+ + L-methionine | cytosol | - | 868208.3.4541_16.peg | -
tRNA uracil 4-sulfurtransferase | Adenylyl-[ThiS protein] + S-sulfanylcysteine-[IscS protein] + NADPH ⇌ AMP + HS-[IscS protein] + NADP+ + Thiocarboxy-[ThiS protein] | cytosol | - | 868208.3.243_21.peg | -
Thiazole synthase | 1-deoxy-D-xylulose 5-phosphate + Iminoglycine + Thiocarboxy-[ThiS protein] ⇌ 2-[(2R,5Z)-2-Carboxy-4-methylthiazol-5(2H)-ylidene]ethyl phosphate + 2 H2O + H+ + [ThiS protein] | cytosol | - | 868208.3.4537.peg | -
thiazole phosphate synthesis | ATP + L-cysteine + 1-deoxy-D-xylulose 5-phosphate + L-tyrosine → 4-Hydroxy-benzyl alcohol + 4-Methyl-5-(2-phosphoethyl)-thiazole + L-alanine + AMP + CO2 + H2O + H+ + Diphosphate | cytosol | - | (BE64_RS02825 or WP_001166230.1) and BE64_RS02830 and WP_000144566.1 and unknown gene and BE64_RS02820 and unknown gene | -